Metabolic pathways - Mumia sp. ZJ1417 (part 1 of 8)
KEGG pathway muz01100
Organism: Mumia sp. ZJ1417 (Prokaryotes > Bacteria > Actinomycetota > Mumia)
Projected from a reference pathway through KEGG orthologs, so not all of it need apply to this organism.
Class: Pathway map

Fatty acid biosynthesis, elongation (module M00083, complete in this genome)
Step 1: Acetyl-[acyl-carrier protein] + Malonyl-[acyl-carrier protein] <=> Acetoacetyl-[acp]. Acetyl-[acyl-carrier protein] + Malonyl-[acyl-carrier protein] <=> Acetoacetyl-[acp] + CO2 + Acyl-carrier protein (R04355, EC 2.3.1.-). Catalysed by fatty acid synthase, bacteria type: H4N58_17145.
Step 2: Acetoacetyl-[acp] <=> (3R)-3-Hydroxybutanoyl-[acyl-carrier protein]. (3R)-3-Hydroxybutanoyl-[acyl-carrier protein] + NADP+ <=> Acetoacetyl-[acp] + NADPH + H+ (R04533, EC 1.1.1.100, 2.3.1.-). Catalysed by 3-oxoacyl-[acyl-carrier protein] reductase: H4N58_09170, H4N58_10735, H4N58_11100, fabG (H4N58_13565); fatty acid synthase, bacteria type: H4N58_17145.
Step 3: (3R)-3-Hydroxybutanoyl-[acyl-carrier protein] <=> But-2-enoyl-[acyl-carrier protein]. (3R)-3-Hydroxybutanoyl-[acyl-carrier protein] <=> But-2-enoyl-[acyl-carrier protein] + H2O (R04428, EC 2.3.1.-). Catalysed by fatty acid synthase, bacteria type: H4N58_17145.
Step 4: But-2-enoyl-[acyl-carrier protein] <=> Butyryl-[acp]. Butyryl-[acp] + NAD+ <=> But-2-enoyl-[acyl-carrier protein] + NADH + H+ (R04429, EC 2.3.1.-). Catalysed by fatty acid synthase, bacteria type: H4N58_17145.
Step 5: Butyryl-[acp] + Malonyl-[acyl-carrier protein] <=> 3-Oxohexanoyl-[acp]. Butyryl-[acp] + Malonyl-[acyl-carrier protein] <=> 3-Oxohexanoyl-[acp] + CO2 + Acyl-carrier protein (R04952, EC 2.3.1.-). Catalysed by fatty acid synthase, bacteria type: H4N58_17145.
Step 6: 3-Oxohexanoyl-[acp] <=> (3R)-3-Hydroxyhexanoyl-[acyl-carrier protein]. (3R)-3-Hydroxyhexanoyl-[acyl-carrier protein] + NADP+ <=> 3-Oxohexanoyl-[acp] + NADPH + H+ (R04953, EC 1.1.1.100, 2.3.1.-). Catalysed by 3-oxoacyl-[acyl-carrier protein] reductase: H4N58_09170, H4N58_10735, H4N58_11100, fabG; fatty acid synthase, bacteria type: H4N58_17145.
Step 7: (3R)-3-Hydroxyhexanoyl-[acyl-carrier protein] <=> trans-Hex-2-enoyl-[acp]. (3R)-3-Hydroxyhexanoyl-[acyl-carrier protein] <=> trans-Hex-2-enoyl-[acp] + H2O (R04954, EC 2.3.1.-). Catalysed by fatty acid synthase, bacteria type: H4N58_17145.
Step 8: trans-Hex-2-enoyl-[acp] <=> Hexanoyl-[acp]. Hexanoyl-[acp] + NAD+ <=> trans-Hex-2-enoyl-[acp] + NADH + H+ (R04955, EC 2.3.1.-). Catalysed by fatty acid synthase, bacteria type: H4N58_17145.
Step 9: Hexanoyl-[acp] + Malonyl-[acyl-carrier protein] <=> 3-Oxooctanoyl-[acp]. Hexanoyl-[acp] + Malonyl-[acyl-carrier protein] <=> 3-Oxooctanoyl-[acp] + CO2 + Acyl-carrier protein (R04957, EC 2.3.1.-). Catalysed by fatty acid synthase, bacteria type: H4N58_17145.
Step 10: 3-Oxooctanoyl-[acp] <=> (3R)-3-Hydroxyoctanoyl-[acyl-carrier protein]. (3R)-3-Hydroxyoctanoyl-[acyl-carrier protein] + NADP+ <=> 3-Oxooctanoyl-[acp] + NADPH + H+ (R04536, EC 1.1.1.100, 2.3.1.-). Catalysed by 3-oxoacyl-[acyl-carrier protein] reductase: H4N58_09170, H4N58_10735, H4N58_11100, fabG; fatty acid synthase, bacteria type: H4N58_17145.
Step 11: (3R)-3-Hydroxyoctanoyl-[acyl-carrier protein] <=> trans-Oct-2-enoyl-[acp]. (3R)-3-Hydroxyoctanoyl-[acyl-carrier protein] <=> trans-Oct-2-enoyl-[acp] + H2O (R04537, EC 2.3.1.-). Catalysed by fatty acid synthase, bacteria type: H4N58_17145.
Step 12: trans-Oct-2-enoyl-[acp] <=> Octanoyl-[acp]. Octanoyl-[acp] + NAD+ <=> trans-Oct-2-enoyl-[acp] + NADH + H+ (R04958, EC 2.3.1.-). Catalysed by fatty acid synthase, bacteria type: H4N58_17145.
Step 13: Octanoyl-[acp] + Malonyl-[acyl-carrier protein] <=> 3-Oxodecanoyl-[acp]. Octanoyl-[acp] + Malonyl-[acyl-carrier protein] <=> 3-Oxodecanoyl-[acp] + CO2 + Acyl-carrier protein (R04960, EC 2.3.1.-). Catalysed by fatty acid synthase, bacteria type: H4N58_17145.
Step 14: 3-Oxodecanoyl-[acp] <=> (3R)-3-Hydroxydecanoyl-[acyl-carrier protein]. (3R)-3-Hydroxydecanoyl-[acyl-carrier protein] + NADP+ <=> 3-Oxodecanoyl-[acp] + NADPH (R04534, EC 1.1.1.100, 2.3.1.-). Catalysed by 3-oxoacyl-[acyl-carrier protein] reductase: H4N58_09170, H4N58_10735, H4N58_11100, fabG; fatty acid synthase, bacteria type: H4N58_17145.
Step 15: (3R)-3-Hydroxydecanoyl-[acyl-carrier protein] <=> trans-Dec-2-enoyl-[acp]. (3R)-3-Hydroxydecanoyl-[acyl-carrier protein] <=> trans-Dec-2-enoyl-[acp] + H2O (R04535, EC 2.3.1.-). Catalysed by fatty acid synthase, bacteria type: H4N58_17145.
Step 16: trans-Dec-2-enoyl-[acp] <=> Decanoyl-[acp]. Decanoyl-[acp] + NAD+ <=> trans-Dec-2-enoyl-[acp] + NADH + H+ (R04961, EC 2.3.1.-). Catalysed by fatty acid synthase, bacteria type: H4N58_17145.
Step 17: Decanoyl-[acp] + Malonyl-[acyl-carrier protein] <=> 3-Oxododecanoyl-[acp]. Decanoyl-[acp] + Malonyl-[acyl-carrier protein] <=> 3-Oxododecanoyl-[acp] + CO2 + Acyl-carrier protein (R04963, EC 2.3.1.-). Catalysed by fatty acid synthase, bacteria type: H4N58_17145.
Step 18: 3-Oxododecanoyl-[acp] <=> (3R)-3-Hydroxydodecanoyl-[acyl-carrier protein]. (3R)-3-Hydroxydodecanoyl-[acyl-carrier protein] + NADP+ <=> 3-Oxododecanoyl-[acp] + NADPH + H+ (R04964, EC 1.1.1.100, 2.3.1.-). Catalysed by 3-oxoacyl-[acyl-carrier protein] reductase: H4N58_09170, H4N58_10735, H4N58_11100, fabG; fatty acid synthase, bacteria type: H4N58_17145.
Step 19: (3R)-3-Hydroxydodecanoyl-[acyl-carrier protein] <=> trans-Dodec-2-enoyl-[acp]. (3R)-3-Hydroxydodecanoyl-[acyl-carrier protein] <=> trans-Dodec-2-enoyl-[acp] + H2O (R04965, EC 2.3.1.-). Catalysed by fatty acid synthase, bacteria type: H4N58_17145.
Step 20: trans-Dodec-2-enoyl-[acp] <=> Dodecanoyl-[acyl-carrier protein]. Dodecanoyl-[acyl-carrier protein] + NAD+ <=> trans-Dodec-2-enoyl-[acp] + NADH + H+ (R04724, EC 2.3.1.-). Catalysed by fatty acid synthase, bacteria type: H4N58_17145.
Step 21: Dodecanoyl-[acyl-carrier protein] + Malonyl-[acyl-carrier protein] <=> 3-Oxotetradecanoyl-[acp]. Dodecanoyl-[acyl-carrier protein] + Malonyl-[acyl-carrier protein] <=> 3-Oxotetradecanoyl-[acp] + CO2 + Acyl-carrier protein (R04726, EC 2.3.1.-). Catalysed by fatty acid synthase, bacteria type: H4N58_17145.
Step 22: 3-Oxotetradecanoyl-[acp] <=> (3R)-3-Hydroxytetradecanoyl-[acyl-carrier protein]. (3R)-3-Hydroxytetradecanoyl-[acyl-carrier protein] + NADP+ <=> 3-Oxotetradecanoyl-[acp] + NADPH + H+ (R04566, EC 1.1.1.100, 2.3.1.-). Catalysed by 3-oxoacyl-[acyl-carrier protein] reductase: H4N58_09170, H4N58_10735, H4N58_11100, fabG; fatty acid synthase, bacteria type: H4N58_17145.
Step 23: (3R)-3-Hydroxytetradecanoyl-[acyl-carrier protein] <=> trans-Tetradec-2-enoyl-[acp]. (3R)-3-Hydroxytetradecanoyl-[acyl-carrier protein] <=> trans-Tetradec-2-enoyl-[acp] + H2O (R04568, EC 2.3.1.-). Catalysed by fatty acid synthase, bacteria type: H4N58_17145.
Step 24: trans-Tetradec-2-enoyl-[acp] <=> Tetradecanoyl-[acp]. Tetradecanoyl-[acp] + NAD+ <=> trans-Tetradec-2-enoyl-[acp] + NADH + H+ (R04966, EC 2.3.1.-). Catalysed by fatty acid synthase, bacteria type: H4N58_17145.
Step 25: Tetradecanoyl-[acp] + Malonyl-[acyl-carrier protein] <=> 3-Oxohexadecanoyl-[acp]. Tetradecanoyl-[acp] + Malonyl-[acyl-carrier protein] <=> 3-Oxohexadecanoyl-[acp] + CO2 + Acyl-carrier protein (R04968, EC 2.3.1.-). Catalysed by fatty acid synthase, bacteria type: H4N58_17145.
Step 26: 3-Oxohexadecanoyl-[acp] <=> (3R)-3-Hydroxypalmitoyl-[acyl-carrier protein]. (3R)-3-Hydroxypalmitoyl-[acyl-carrier protein] + NADP+ <=> 3-Oxohexadecanoyl-[acp] + NADPH + H+ (R04543, EC 1.1.1.100, 2.3.1.-). Catalysed by 3-oxoacyl-[acyl-carrier protein] reductase: H4N58_09170, H4N58_10735, H4N58_11100, fabG; fatty acid synthase, bacteria type: H4N58_17145.
Step 27: (3R)-3-Hydroxypalmitoyl-[acyl-carrier protein] <=> trans-Hexadec-2-enoyl-[acp]. (3R)-3-Hydroxypalmitoyl-[acyl-carrier protein] <=> trans-Hexadec-2-enoyl-[acp] + H2O (R04544, EC 2.3.1.-). Catalysed by fatty acid synthase, bacteria type: H4N58_17145.
Step 28: trans-Hexadec-2-enoyl-[acp] <=> Hexadecanoyl-[acp]. Hexadecanoyl-[acp] + NAD+ <=> trans-Hexadec-2-enoyl-[acp] + NADH + H+ (R04969, EC 2.3.1.-). Catalysed by fatty acid synthase, bacteria type: H4N58_17145.

beta-Oxidation (module M00087, complete in this genome)
Step 1: Palmitoyl-CoA <=> trans-Hexadec-2-enoyl-CoA. Palmitoyl-CoA + FAD <=> trans-Hexadec-2-enoyl-CoA + FADH2 (R01279, EC 1.3.3.6, 1.3.8.7, 1.3.8.8). Catalysed by acyl-CoA oxidase: H4N58_17990; acyl-CoA dehydrogenase: H4N58_10645, H4N58_13575, H4N58_18925; long-chain-acyl-CoA dehydrogenase: H4N58_03165, H4N58_19130.
Step 2: trans-Hexadec-2-enoyl-CoA <=> (S)-3-Hydroxyhexadecanoyl-CoA. (S)-3-Hydroxyhexadecanoyl-CoA <=> trans-Hexadec-2-enoyl-CoA + H2O (R04738, EC 4.2.1.17). Catalysed by enoyl-CoA hydratase: H4N58_13480; 3-hydroxyacyl-CoA dehydrogenase / enoyl-CoA hydratase / 3-hydroxybutyryl-CoA epimerase: H4N58_03155, H4N58_19105.
Step 3: (S)-3-Hydroxyhexadecanoyl-CoA <=> 3-Oxopalmitoyl-CoA. (S)-3-Hydroxyhexadecanoyl-CoA + NAD+ <=> 3-Oxopalmitoyl-CoA + NADH + H+ (R04737, EC 1.1.1.35). Catalysed by 3-hydroxyacyl-CoA dehydrogenase: H4N58_05830; 3-hydroxyacyl-CoA dehydrogenase / enoyl-CoA hydratase / 3-hydroxybutyryl-CoA epimerase: H4N58_03155, H4N58_19105.
Step 4: 3-Oxopalmitoyl-CoA <=> Tetradecanoyl-CoA + Acetyl-CoA. Tetradecanoyl-CoA + Acetyl-CoA <=> CoA + 3-Oxopalmitoyl-CoA (R03991, EC 2.3.1.16). Catalysed by acetyl-CoA acyltransferase: H4N58_19865.
Step 5: Tetradecanoyl-CoA <=> trans-Tetradec-2-enoyl-CoA. Tetradecanoyl-CoA + FAD <=> trans-Tetradec-2-enoyl-CoA + FADH2 (R03990, EC 1.3.3.6, 1.3.8.7, 1.3.8.8). Catalysed by acyl-CoA oxidase: H4N58_17990; acyl-CoA dehydrogenase: H4N58_10645, H4N58_13575, H4N58_18925; long-chain-acyl-CoA dehydrogenase: H4N58_03165, H4N58_19130.
Step 6: trans-Tetradec-2-enoyl-CoA <=> (S)-3-Hydroxytetradecanoyl-CoA. (S)-3-Hydroxytetradecanoyl-CoA <=> trans-Tetradec-2-enoyl-CoA + H2O (R04740, EC 4.2.1.17). Catalysed by enoyl-CoA hydratase: H4N58_13480; 3-hydroxyacyl-CoA dehydrogenase / enoyl-CoA hydratase / 3-hydroxybutyryl-CoA epimerase: H4N58_03155, H4N58_19105.
Step 7: (S)-3-Hydroxytetradecanoyl-CoA <=> 3-Oxotetradecanoyl-CoA. (S)-3-Hydroxytetradecanoyl-CoA + NAD+ <=> 3-Oxotetradecanoyl-CoA + NADH (R04739, EC 1.1.1.35). Catalysed by 3-hydroxyacyl-CoA dehydrogenase: H4N58_05830; 3-hydroxyacyl-CoA dehydrogenase / enoyl-CoA hydratase / 3-hydroxybutyryl-CoA epimerase: H4N58_03155, H4N58_19105.
Step 8: 3-Oxotetradecanoyl-CoA <=> Lauroyl-CoA + Acetyl-CoA. Lauroyl-CoA + Acetyl-CoA <=> CoA + 3-Oxotetradecanoyl-CoA (R03858, EC 2.3.1.16). Catalysed by acetyl-CoA acyltransferase: H4N58_19865.
Step 9: Lauroyl-CoA <=> 2-trans-Dodecenoyl-CoA. Lauroyl-CoA + FAD <=> 2-trans-Dodecenoyl-CoA + FADH2 (R03857, EC 1.3.3.6, 1.3.8.7, 1.3.8.8). Catalysed by acyl-CoA oxidase: H4N58_17990; acyl-CoA dehydrogenase: H4N58_10645, H4N58_13575, H4N58_18925; long-chain-acyl-CoA dehydrogenase: H4N58_03165, H4N58_19130.
Step 10: 2-trans-Dodecenoyl-CoA <=> (S)-3-Hydroxydodecanoyl-CoA. (S)-3-Hydroxydodecanoyl-CoA <=> 2-trans-Dodecenoyl-CoA + H2O (R04170, EC 4.2.1.17). Catalysed by enoyl-CoA hydratase: H4N58_13480; 3-hydroxyacyl-CoA dehydrogenase / enoyl-CoA hydratase / 3-hydroxybutyryl-CoA epimerase: H4N58_03155, H4N58_19105.
Step 11: (S)-3-Hydroxydodecanoyl-CoA <=> 3-Oxododecanoyl-CoA. (S)-3-Hydroxydodecanoyl-CoA + NAD+ <=> 3-Oxododecanoyl-CoA + NADH + H+ (R04741, EC 1.1.1.35). Catalysed by 3-hydroxyacyl-CoA dehydrogenase: H4N58_05830; 3-hydroxyacyl-CoA dehydrogenase / enoyl-CoA hydratase / 3-hydroxybutyryl-CoA epimerase: H4N58_03155, H4N58_19105.
Step 12: 3-Oxododecanoyl-CoA <=> Decanoyl-CoA + Acetyl-CoA. Decanoyl-CoA + Acetyl-CoA <=> CoA + 3-Oxododecanoyl-CoA (R04742, EC 2.3.1.16). Catalysed by acetyl-CoA acyltransferase: H4N58_19865.
Step 13: Decanoyl-CoA <=> trans-Dec-2-enoyl-CoA. Decanoyl-CoA + FAD <=> trans-Dec-2-enoyl-CoA + FADH2 (R04754, EC 1.3.3.6, 1.3.8.7, 1.3.8.8). Catalysed by acyl-CoA oxidase: H4N58_17990; acyl-CoA dehydrogenase: H4N58_10645, H4N58_13575, H4N58_18925; long-chain-acyl-CoA dehydrogenase: H4N58_03165, H4N58_19130.
Step 14: trans-Dec-2-enoyl-CoA <=> (S)-Hydroxydecanoyl-CoA. (S)-Hydroxydecanoyl-CoA <=> trans-Dec-2-enoyl-CoA + H2O (R04744, EC 4.2.1.17). Catalysed by enoyl-CoA hydratase: H4N58_13480; 3-hydroxyacyl-CoA dehydrogenase / enoyl-CoA hydratase / 3-hydroxybutyryl-CoA epimerase: H4N58_03155, H4N58_19105.
Step 15: (S)-Hydroxydecanoyl-CoA <=> 3-Oxodecanoyl-CoA. (S)-Hydroxydecanoyl-CoA + NAD+ <=> 3-Oxodecanoyl-CoA + NADH + H+ (R04743, EC 1.1.1.35). Catalysed by 3-hydroxyacyl-CoA dehydrogenase: H4N58_05830.
Step 16: 3-Oxodecanoyl-CoA <=> Octanoyl-CoA + Acetyl-CoA. Octanoyl-CoA + Acetyl-CoA <=> CoA + 3-Oxodecanoyl-CoA (R03778, EC 2.3.1.16). Catalysed by acetyl-CoA acyltransferase: H4N58_19865.
Step 17: Octanoyl-CoA <=> trans-Oct-2-enoyl-CoA. Octanoyl-CoA + FAD <=> trans-Oct-2-enoyl-CoA + FADH2 (R03777, EC 1.3.3.6, 1.3.8.7, 1.3.8.8). Catalysed by acyl-CoA oxidase: H4N58_17990; acyl-CoA dehydrogenase: H4N58_10645, H4N58_13575, H4N58_18925; long-chain-acyl-CoA dehydrogenase: H4N58_03165, H4N58_19130.
Step 18: trans-Oct-2-enoyl-CoA <=> (S)-3-Hydroxyoctanoyl-CoA. (S)-3-Hydroxyoctanoyl-CoA <=> trans-Oct-2-enoyl-CoA + H2O (R04746, EC 4.2.1.17). Catalysed by enoyl-CoA hydratase: H4N58_13480; 3-hydroxyacyl-CoA dehydrogenase / enoyl-CoA hydratase / 3-hydroxybutyryl-CoA epimerase: H4N58_03155, H4N58_19105.
Step 19: (S)-3-Hydroxyoctanoyl-CoA <=> 3-Oxooctanoyl-CoA. (S)-3-Hydroxyoctanoyl-CoA + NAD+ <=> 3-Oxooctanoyl-CoA + NADH + H+ (R04745, EC 1.1.1.35). Catalysed by 3-hydroxyacyl-CoA dehydrogenase: H4N58_05830; 3-hydroxyacyl-CoA dehydrogenase / enoyl-CoA hydratase / 3-hydroxybutyryl-CoA epimerase: H4N58_03155, H4N58_19105.
Step 20: 3-Oxooctanoyl-CoA <=> Hexanoyl-CoA + Acetyl-CoA. Hexanoyl-CoA + Acetyl-CoA <=> CoA + 3-Oxooctanoyl-CoA (R04747, EC 2.3.1.16). Catalysed by acetyl-CoA acyltransferase: H4N58_19865.
Step 21: Hexanoyl-CoA <=> trans-Hex-2-enoyl-CoA. Hexanoyl-CoA + FAD <=> trans-Hex-2-enoyl-CoA + FADH2 (R04751, EC 1.3.3.6, 1.3.8.7, 1.3.8.8). Catalysed by acyl-CoA oxidase: H4N58_17990; acyl-CoA dehydrogenase: H4N58_10645, H4N58_13575, H4N58_18925; long-chain-acyl-CoA dehydrogenase: H4N58_03165, H4N58_19130.
Step 22: trans-Hex-2-enoyl-CoA <=> (S)-Hydroxyhexanoyl-CoA. (S)-Hydroxyhexanoyl-CoA <=> trans-Hex-2-enoyl-CoA + H2O (R04749, EC 4.2.1.17). Catalysed by enoyl-CoA hydratase: H4N58_13480; 3-hydroxyacyl-CoA dehydrogenase / enoyl-CoA hydratase / 3-hydroxybutyryl-CoA epimerase: H4N58_03155, H4N58_19105.
Step 23: (S)-Hydroxyhexanoyl-CoA <=> 3-Oxohexanoyl-CoA. (S)-Hydroxyhexanoyl-CoA + NAD+ <=> 3-Oxohexanoyl-CoA + NADH + H+ (R04748, EC 1.1.1.35). Catalysed by 3-hydroxyacyl-CoA dehydrogenase: H4N58_05830; 3-hydroxyacyl-CoA dehydrogenase / enoyl-CoA hydratase / 3-hydroxybutyryl-CoA epimerase: H4N58_03155, H4N58_19105.
Step 24: 3-Oxohexanoyl-CoA <=> Butanoyl-CoA + Acetyl-CoA. Acetyl-CoA + Butanoyl-CoA <=> CoA + 3-Oxohexanoyl-CoA (R01177, EC 2.3.1.16, 2.3.1.9). Catalysed by acetyl-CoA C-acetyltransferase: H4N58_03160, H4N58_06120, H4N58_11095, H4N58_13590, H4N58_19110; acetyl-CoA acyltransferase: H4N58_19865.
Step 25: Butanoyl-CoA <=> Crotonoyl-CoA. Butanoyl-CoA + FAD <=> FADH2 + Crotonoyl-CoA (R01175, EC 1.3.3.6, 1.3.8.7). Catalysed by acyl-CoA oxidase: H4N58_17990; acyl-CoA dehydrogenase: H4N58_10645, H4N58_13575, H4N58_18925.
Step 26: Crotonoyl-CoA <=> (S)-3-Hydroxybutanoyl-CoA. (S)-3-Hydroxybutanoyl-CoA <=> Crotonoyl-CoA + H2O (R03026, EC 4.2.1.17). Catalysed by enoyl-CoA hydratase: H4N58_13480; 3-hydroxyacyl-CoA dehydrogenase / enoyl-CoA hydratase / 3-hydroxybutyryl-CoA epimerase: H4N58_03155, H4N58_19105.
Step 27: (S)-3-Hydroxybutanoyl-CoA <=> Acetoacetyl-CoA. (S)-3-Hydroxybutanoyl-CoA + NAD+ <=> Acetoacetyl-CoA + NADH + H+ (R01975, EC 1.1.1.35). Catalysed by 3-hydroxyacyl-CoA dehydrogenase: H4N58_05830; 3-hydroxyacyl-CoA dehydrogenase / enoyl-CoA hydratase / 3-hydroxybutyryl-CoA epimerase: H4N58_03155, H4N58_19105.
Step 28: Acetoacetyl-CoA <=> Acetyl-CoA. 2 Acetyl-CoA <=> CoA + Acetoacetyl-CoA (R00238, EC 2.3.1.16, 2.3.1.9). Catalysed by acetyl-CoA C-acetyltransferase: H4N58_03160, H4N58_06120, H4N58_11095, H4N58_13590, H4N58_19110; acetyl-CoA acyltransferase: H4N58_19865.

Citrate cycle (TCA cycle, Krebs cycle) (module M00009, complete in this genome)
Step 1: Acetyl-CoA + Oxaloacetate <=> Citrate. Citrate + CoA <=> Acetyl-CoA + H2O + Oxaloacetate (R00351, EC 2.3.3.1). Catalysed by citrate synthase: H4N58_03765, H4N58_16380.
Step 2: Citrate <=> Isocitrate. Citrate <=> cis-Aconitate + H2O (R01325, EC 4.2.1.3). Catalysed by aconitate hydratase: H4N58_11170. Then: Isocitrate <=> cis-Aconitate + H2O (R01900, EC 4.2.1.3). Catalysed by aconitate hydratase: H4N58_11170. Alternatively: Citrate <=> Isocitrate (R01324, EC 4.2.1.3). Catalysed by aconitate hydratase: H4N58_11170.
Step 3: Isocitrate <=> 2-Oxoglutarate. Isocitrate + NADP+ <=> Oxalosuccinate + NADPH + H+ (R01899, EC 1.1.1.42). Catalysed by isocitrate dehydrogenase: H4N58_12615. Then: Oxalosuccinate <=> 2-Oxoglutarate + CO2 (R00268, EC 1.1.1.42). Catalysed by isocitrate dehydrogenase: H4N58_12615. Alternatively: Isocitrate + NADP+ <=> 2-Oxoglutarate + CO2 + NADPH + H+ (R00267, EC 1.1.1.42). Catalysed by isocitrate dehydrogenase: H4N58_12615.
Step 4: 2-Oxoglutarate + Enzyme N6-(lipoyl)lysine => [Dihydrolipoyllysine-residue succinyltransferase] S-succinyldihydrolipoyllysine. 2-Oxoglutarate + Thiamin diphosphate <=> 3-Carboxy-1-hydroxypropyl-ThPP + CO2 (R00621, EC 1.2.4.2). Catalysed by multifunctional 2-oxoglutarate metabolism enzyme: H4N58_05815. Then: 3-Carboxy-1-hydroxypropyl-ThPP + Enzyme N6-(lipoyl)lysine <=> [Dihydrolipoyllysine-residue succinyltransferase] S-succinyldihydrolipoyllysine + Thiamin diphosphate (R03316, EC 1.2.4.2). Catalysed by multifunctional 2-oxoglutarate metabolism enzyme: H4N58_05815. Alternatively: 2-Oxoglutarate + Enzyme N6-(lipoyl)lysine <=> [Dihydrolipoyllysine-residue succinyltransferase] S-succinyldihydrolipoyllysine + CO2 (R01700, EC 1.2.4.2). Catalysed by multifunctional 2-oxoglutarate metabolism enzyme: H4N58_05815.
Step 5: [Dihydrolipoyllysine-residue succinyltransferase] S-succinyldihydrolipoyllysine => Succinyl-CoA + Enzyme N6-(dihydrolipoyl)lysine. Succinyl-CoA + Enzyme N6-(dihydrolipoyl)lysine <=> CoA + [Dihydrolipoyllysine-residue succinyltransferase] S-succinyldihydrolipoyllysine (R02570, EC 2.3.1.61). Catalysed by multifunctional 2-oxoglutarate metabolism enzyme: H4N58_05815.
Step 6: Enzyme N6-(dihydrolipoyl)lysine <=> Enzyme N6-(lipoyl)lysine. Enzyme N6-(dihydrolipoyl)lysine + NAD+ <=> Enzyme N6-(lipoyl)lysine + NADH + H+ (R07618, EC 1.8.1.4). Catalysed by dihydrolipoyl dehydrogenase: lpdA (H4N58_02065), lpdA (H4N58_07460).
- Alternative to steps 4-5: 2-Oxoglutarate <=> Succinyl-CoA. 2 Reduced ferredoxin + Succinyl-CoA + CO2 + 2 H+ <=> 2 Oxidized ferredoxin + 2-Oxoglutarate + CoA (R01197, EC 1.2.7.11, 1.2.7.3). Catalysed by 2-oxoglutarate/2-oxoacid ferredoxin oxidoreductase subunit alpha: H4N58_16880; 2-oxoglutarate/2-oxoacid ferredoxin oxidoreductase subunit beta: H4N58_16885.
Step 7: Succinyl-CoA <=> Succinate. ATP + Succinate + CoA <=> ADP + Orthophosphate + Succinyl-CoA (R00405, EC 6.2.1.5). Catalysed by succinyl-CoA synthetase alpha subunit: sucD (H4N58_16050); succinyl-CoA synthetase beta subunit: sucC (H4N58_16055).
Step 8: Succinate <=> Fumarate. Quinone + Succinate <=> Hydroquinone + Fumarate (R02164, EC 1.3.5.1). Catalysed by succinate dehydrogenase flavoprotein subunit: H4N58_15905; succinate dehydrogenase iron-sulfur subunit: H4N58_15900; succinate dehydrogenase cytochrome b subunit: H4N58_15910.
Step 9: Fumarate <=> (S)-Malate. (S)-Malate <=> Fumarate + H2O (R01082, EC 4.2.1.2). Catalysed by fumarate hydratase, class II: H4N58_04580.
Step 10: (S)-Malate <=> Oxaloacetate. (S)-Malate + NAD+ <=> Oxaloacetate + NADH + H+ (R00342, EC 1.1.1.37). Catalysed by malate dehydrogenase: H4N58_16005.

Tetrahydrofolate biosynthesis, GTP => THF (module M00126, complete in this genome)
Step 1: GTP <=> Formamidopyrimidine nucleoside triphosphate. GTP + H2O <=> Formamidopyrimidine nucleoside triphosphate (R00428, EC 3.5.4.16). Catalysed by GTP cyclohydrolase IA: folE (H4N58_17705).
Step 2: Formamidopyrimidine nucleoside triphosphate <=> 2,5-Diaminopyrimidine nucleoside triphosphate. Formamidopyrimidine nucleoside triphosphate + H2O <=> 2,5-Diaminopyrimidine nucleoside triphosphate + Formate (R05046, EC 3.5.4.16). Catalysed by GTP cyclohydrolase IA: folE.
Step 3: 2,5-Diaminopyrimidine nucleoside triphosphate <=> 2,5-Diamino-6-(5'-triphosphoryl-3',4'-trihydroxy-2'-oxopentyl)-amino-4-oxopyrimidine (R05048, EC 3.5.4.16). Catalysed by GTP cyclohydrolase IA: folE.
Step 4: 2,5-Diamino-6-(5'-triphosphoryl-3',4'-trihydroxy-2'-oxopentyl)-amino-4-oxopyrimidine <=> 7,8-Dihydroneopterin 3'-triphosphate. 7,8-Dihydroneopterin 3'-triphosphate + H2O <=> 2,5-Diamino-6-(5'-triphosphoryl-3',4'-trihydroxy-2'-oxopentyl)-amino-4-oxopyrimidine (R04639, EC 3.5.4.16). Catalysed by GTP cyclohydrolase IA: folE.
Step 5: 7,8-Dihydroneopterin 3'-triphosphate <=> Dihydroneopterin phosphate. Reaction R04638. No gene is listed for this step.
Step 6: Dihydroneopterin phosphate <=> 7,8-Dihydroneopterin. Reaction R04621. No gene is listed for this step.
- Alternative to steps 5-6: 7,8-Dihydroneopterin 3'-triphosphate <=> 7,8-Dihydroneopterin. 7,8-Dihydroneopterin 3'-triphosphate + 3 H2O <=> 7,8-Dihydroneopterin + 3 Orthophosphate (R04620, EC 3.1.3.1). Catalysed by alkaline phosphatase D: H4N58_17220.
Step 7: 7,8-Dihydroneopterin <=> 6-(Hydroxymethyl)-7,8-dihydropterin. 7,8-Dihydroneopterin <=> Glycolaldehyde + 6-(Hydroxymethyl)-7,8-dihydropterin (R03504, EC 4.1.2.25). Catalysed by 7,8-dihydroneopterin aldolase/epimerase/oxygenase: folB (H4N58_17690).
Step 8: 6-(Hydroxymethyl)-7,8-dihydropterin <=> 6-Hydroxymethyl-7,8-dihydropterin diphosphate. ATP + 6-(Hydroxymethyl)-7,8-dihydropterin <=> AMP + 6-Hydroxymethyl-7,8-dihydropterin diphosphate (R03503, EC 2.7.6.3). Catalysed by 2-amino-4-hydroxy-6-hydroxymethyldihydropteridine diphosphokinase: folK (H4N58_17685).
Step 9: From the product of step 7: 6-(Hydroxymethyl)-7,8-dihydropterin <=> Dihydropteroate. 6-(Hydroxymethyl)-7,8-dihydropterin + 4-Aminobenzoate <=> Dihydropteroate + H2O (R03066, EC 2.5.1.15). Catalysed by dihydropteroate synthase: folP (H4N58_17700).
Step 10: From the product of step 8: 6-Hydroxymethyl-7,8-dihydropterin diphosphate <=> Dihydropteroate. 6-Hydroxymethyl-7,8-dihydropterin diphosphate + 4-Aminobenzoate <=> Diphosphate + Dihydropteroate (R03067, EC 2.5.1.15). Catalysed by dihydropteroate synthase: folP.
Step 11: Dihydropteroate <=> Dihydrofolate. ATP + Dihydropteroate + L-Glutamate <=> ADP + Orthophosphate + Dihydrofolate (R02237, EC 6.3.2.12, 6.3.2.17). Catalysed by dihydrofolate synthase / folylpolyglutamate synthase: H4N58_06265.
Step 12: Dihydrofolate <=> Tetrahydrofolate. Tetrahydrofolate + NAD+ <=> Dihydrofolate + NADH + H+ (R00936, EC 1.5.1.3). Catalysed by dihydrofolate reductase: H4N58_12245. Alternatively: Tetrahydrofolate + NADP+ <=> Dihydrofolate + NADPH + H+ (R00939, EC 1.5.1.3). Catalysed by dihydrofolate reductase: H4N58_12245.

Pentose phosphate pathway (Pentose phosphate cycle) (module M00004, complete in this genome)
Step 1: beta-D-Glucose 6-phosphate <=> D-Glucono-1,5-lactone 6-phosphate. beta-D-Glucose 6-phosphate + NADP+ <=> D-Glucono-1,5-lactone 6-phosphate + NADPH + H+ (R02736, EC 1.1.1.363, 1.1.1.49). Catalysed by glucose-6-phosphate 1-dehydrogenase: H4N58_10955, zwf (H4N58_16095). Alternatively: beta-D-Glucose 6-phosphate + NAD+ <=> D-Glucono-1,5-lactone 6-phosphate + NADH + H+ (R10907, EC 1.1.1.363). Catalysed by glucose-6-phosphate 1-dehydrogenase: H4N58_10955, zwf.
Step 2: D-Glucono-1,5-lactone 6-phosphate <=> 6-Phospho-D-gluconate. D-Glucono-1,5-lactone 6-phosphate + H2O <=> 6-Phospho-D-gluconate (R02035, EC 3.1.1.31). Catalysed by 6-phosphogluconolactonase: pgl (H4N58_10965); 6-phosphogluconolactonase: H4N58_05520.
Step 3: 6-Phospho-D-gluconate <=> D-Ribulose 5-phosphate. 6-Phospho-D-gluconate + NADP+ <=> D-Ribulose 5-phosphate + CO2 + NADPH + H+ (R01528, EC 1.1.1.44). Catalysed by 6-phosphogluconate dehydrogenase: gnd (H4N58_00015), gndA (H4N58_05680). Alternatively: 6-Phospho-D-gluconate + NAD+ <=> D-Ribulose 5-phosphate + CO2 + NADH + H+ (R10221, EC 1.1.1.343). Catalysed by 6-phosphogluconate dehydrogenase: gnd, gndA.
Step 4: D-Ribulose 5-phosphate <=> D-Xylulose 5-phosphate (R01529, EC 5.1.3.1). Catalysed by ribulose-phosphate 3-epimerase: rpe (H4N58_09175).
Step 5: From the product of step 3: D-Ribulose 5-phosphate <=> D-Ribose 5-phosphate. D-Ribose 5-phosphate <=> D-Ribulose 5-phosphate (R01056, EC 5.3.1.6). Catalysed by ribose 5-phosphate isomerase B: H4N58_06175.
Step 6: D-Ribose 5-phosphate + D-Xylulose 5-phosphate <=> Sedoheptulose 7-phosphate + D-Glyceraldehyde 3-phosphate. Sedoheptulose 7-phosphate + D-Glyceraldehyde 3-phosphate <=> D-Ribose 5-phosphate + D-Xylulose 5-phosphate (R01641, EC 2.2.1.1). Catalysed by transketolase: H4N58_00550, H4N58_10940.
Step 7: Sedoheptulose 7-phosphate + D-Glyceraldehyde 3-phosphate <=> D-Erythrose 4-phosphate + D-Fructose 6-phosphate (R08575, EC 2.2.1.2). Catalysed by transaldolase: tal (H4N58_10945).
Step 8: D-Erythrose 4-phosphate + D-Xylulose 5-phosphate <=> D-Fructose 6-phosphate + D-Glyceraldehyde 3-phosphate. D-Fructose 6-phosphate + D-Glyceraldehyde 3-phosphate <=> D-Erythrose 4-phosphate + D-Xylulose 5-phosphate (R01067, EC 2.2.1.1). Catalysed by transketolase: H4N58_00550, H4N58_10940.
Step 9: D-Fructose 6-phosphate <=> alpha-D-Glucose 6-phosphate. alpha-D-Glucose 6-phosphate <=> D-Fructose 6-phosphate (R13199, EC 5.3.1.9). Catalysed by glucose-6-phosphate isomerase: H4N58_10950.
Step 10: alpha-D-Glucose 6-phosphate <=> beta-D-Glucose 6-phosphate (R02739, EC 5.3.1.9). Catalysed by glucose-6-phosphate isomerase: H4N58_10950.

Valine/isoleucine biosynthesis, pyruvate => valine / 2-oxobutanoate => isoleucine (module M00019, complete in this genome)
Step 1: Pyruvate <=> (S)-2-Acetolactate. (S)-2-Acetolactate + CO2 <=> 2 Pyruvate (R00226, EC 2.2.1.6). Catalysed by acetolactate synthase I/II/III large subunit: H4N58_01955, H4N58_13215; acetolactate synthase I/III small subunit: ilvN (H4N58_13210).
Step 2: (S)-2-Acetolactate <=> 3-Hydroxy-3-methyl-2-oxobutanoic acid (R05071, EC 1.1.1.86). Catalysed by ketol-acid reductoisomerase: ilvC (H4N58_13205).
Step 3: 3-Hydroxy-3-methyl-2-oxobutanoic acid => (R)-2,3-Dihydroxy-3-methylbutanoate. (R)-2,3-Dihydroxy-3-methylbutanoate + NADP+ <=> 3-Hydroxy-3-methyl-2-oxobutanoic acid + NADPH + H+ (R04440, EC 1.1.1.86). Catalysed by ketol-acid reductoisomerase: ilvC.
- Alternative to steps 2-3: (S)-2-Acetolactate => (R)-2,3-Dihydroxy-3-methylbutanoate. (R)-2,3-Dihydroxy-3-methylbutanoate + NADP+ <=> (S)-2-Acetolactate + NADPH + H+ (R04439, EC 1.1.1.86). Catalysed by ketol-acid reductoisomerase: ilvC.
Step 4: (R)-2,3-Dihydroxy-3-methylbutanoate <=> 3-Methyl-2-oxobutanoic acid. (R)-2,3-Dihydroxy-3-methylbutanoate <=> 3-Methyl-2-oxobutanoic acid + H2O (R04441, EC 4.2.1.9). Catalysed by dihydroxy-acid dehydratase: ilvD (H4N58_13220).
Step 5: 3-Methyl-2-oxobutanoic acid <=> L-Valine. L-Valine + 2-Oxoglutarate <=> 3-Methyl-2-oxobutanoic acid + L-Glutamate (R01214, EC 2.6.1.42). Catalysed by branched-chain amino acid aminotransferase: H4N58_08710, H4N58_13145.
Step 6: New starting compound: 2-Oxobutanoate <=> (S)-2-Aceto-2-hydroxybutanoate. Pyruvate + 2-Oxobutanoate <=> (S)-2-Aceto-2-hydroxybutanoate + CO2 (R08648, EC 2.2.1.6). Catalysed by acetolactate synthase I/II/III large subunit: H4N58_01955, H4N58_13215; acetolactate synthase I/III small subunit: ilvN.
Step 7: (S)-2-Aceto-2-hydroxybutanoate <=> (R)-3-Hydroxy-3-methyl-2-oxopentanoate (R05069, EC 1.1.1.86). Catalysed by ketol-acid reductoisomerase: ilvC.
Step 8: (R)-3-Hydroxy-3-methyl-2-oxopentanoate => (R)-2,3-Dihydroxy-3-methylpentanoate. (R)-2,3-Dihydroxy-3-methylpentanoate + NADP+ <=> (R)-3-Hydroxy-3-methyl-2-oxopentanoate + NADPH + H+ (R05068, EC 1.1.1.86). Catalysed by ketol-acid reductoisomerase: ilvC.
Step 9: (R)-2,3-Dihydroxy-3-methylpentanoate <=> (S)-3-Methyl-2-oxopentanoic acid. (R)-2,3-Dihydroxy-3-methylpentanoate <=> (S)-3-Methyl-2-oxopentanoic acid + H2O (R05070, EC 4.2.1.9). Catalysed by dihydroxy-acid dehydratase: ilvD.
Step 10: (S)-3-Methyl-2-oxopentanoic acid <=> L-Isoleucine. L-Isoleucine + 2-Oxoglutarate <=> (S)-3-Methyl-2-oxopentanoic acid + L-Glutamate (R02199, EC 2.6.1.42). Catalysed by branched-chain amino acid aminotransferase: H4N58_08710, H4N58_13145.
